Organism: Bos taurus
Category: Metabolic
Propagated by homology from PW041723

Summary
A triglyceride (TG, triacylglycerol, TAG, or triacylglyceride) is an ester derived from glycerol and three fatty acids. Triglycerides are the main constituents of body fat in humans and other animals, as well as vegetable fat. They are also present in the blood to enable the bidirectional transference of adipose fat and blood glucose from the liver, and are a major component of human skin oils (Wikipedia). De novo biosynthesis of triglycerides is also known as the phosphatidic acid pathway, and it is mainly associated with the liver and adipose tissue. All membrane-localized enzymes are coloured dark green in the image. First, dihydroxyacetone phosphate (or glycerone phosphate) from glycolysis is used by the cytosolic enzyme glycerol-3-phosphate dehydrogenase [NAD(+)] to synthesize sn-glycerol 3-phosphate. Second, the mitochondrial outer membrane enzyme glycerol-3-phosphate acyltransferase esterifies an acyl-group to the sn-1 position of sn-glycerol 3-phosphate to form 1-acyl-sn-glycerol 3-phosphate (lysophosphatidic acid or LPA). The next three steps are localized to the endoplasmic reticulum membrane. The enzyme 1-acyl-sn-glycerol-3-phosphate acyltransferase converts LPA into phosphatidic acid (1,2-diacyl-sn-glycerol 3-phosphate) by esterifying an acyl-group to the sn-2 position of the glycerol backbone. Next, magnesium-dependent phosphatidate phosphatase catalyzes the conversion of phosphatidic acid into diacylglycerol. Last, the enzyme diacylglycerol O-acyltransferase synthesizes triacylglycerol from diacylglycerol and a fatty acyl-CoA.

Proteins
Glycerol-3-phosphate dehydrogenase [NAD(+)], cytoplasmic (GPD1, Q5EA88); Dihydroxyacetone phosphate acyltransferase (GNPAT, A4IF87); Lipin 1 (LPIN1, E1BPE8); Diacylglycerol O-acyltransferase 1 (DGAT1, Q8MK44); 1-acyl-sn-glycerol-3-phosphate acyltransferase alpha (AGPAT1, Q95JH2)

Metabolites
Coenzyme A; DG(i-21:0/14:0/0:0); Dihydroxyacetone phosphate; Glycerol 3-phosphate; Hydrogen Ion; Isoheneicosanoyl-CoA; Isooctadecanoyl-CoA; LPA(i-21:0/0:0); NAD; NADH; PA(i-21:0/14:0); Phosphate; TG(i-21:0/14:0/i-18:0); Tetradecanoyl-CoA; Water

Reactions
1. NADH + Dihydroxyacetone phosphate + Hydrogen Ion => NAD + Glycerol 3-phosphate; catalysed by Glycerol-3-phosphate dehydrogenase [NAD(+)], cytoplasmic (GPD1)
2. Isoheneicosanoyl-CoA + Glycerol 3-phosphate => Coenzyme A + LPA(i-21:0/0:0); catalysed by Dihydroxyacetone phosphate acyltransferase (GNPAT)
3. Transport: LPA(i-21:0/0:0) [Mitochondrial Outer Membrane] => LPA(i-21:0/0:0) [Endoplasmic Reticulum Membrane]
4. LPA(i-21:0/0:0) + Tetradecanoyl-CoA => Coenzyme A + PA(i-21:0/14:0); catalysed by 1-acyl-sn-glycerol-3-phosphate acyltransferase alpha (AGPAT1)
5. Water + PA(i-21:0/14:0) => DG(i-21:0/14:0/0:0) + Phosphate; catalysed by Lipin 1 (LPIN1)
6. DG(i-21:0/14:0/0:0) + Isooctadecanoyl-CoA => Coenzyme A + TG(i-21:0/14:0/i-18:0); catalysed by Diacylglycerol O-acyltransferase 1 (DGAT1)

Linked pathways
Glycolysis via Dihydroxyacetone phosphate

References
PMID 8944226

Pathway: De Novo Triacylglycerol Biosynthesis TG(i-21:0/14:0/i-18:0) (SMP0111327, PW112370)